AGORA2 Streptococcus mutans U138: Pyrimidine synthesis
Organism: Streptococcus mutans U138
23 reactions and 30 genes.

1. Carbamoyl-Phosphate Synthase (Glutamine-Hydrolysing), EC 6.3.5.5
   2 ATP + L-glutamine + Water + Bicarbonate -> 2 ADP + Carbamoyl phosphate + L-glutamate + 2 proton + hydrogenphosphate  (cytosol)
   Genes: SMU60_RS02090 and (I6L88_RS04960 or SMU60_RS02085)

2. aspartate carbamoyltransferase, EC 2.1.3.2
   L-aspartate + Carbamoyl phosphate -> N-Carbamoyl-L-aspartate + proton + hydrogenphosphate  (cytosol)
   Genes: (I6L88_RS04965 or SMU60_RS02080) or (SMU60_RS04445 or ptcA)

3. Dihydroorotase, EC 3.5.2.3
   (S)-dihydroorotate + Water <-> N-Carbamoyl-L-aspartate + proton  (cytosol)
   Genes: WP_002268592.1 or SMU60_RS08300

4. CTP Synthase (Glutamine), EC 6.3.4.2
   ATP + L-glutamine + Water + UTP -> ADP + CTP + L-glutamate + 2 proton + hydrogenphosphate  (cytosol)
   Genes: SMU60_RS00400 or (SMU60_RS03345 or WP_002271220.1)

5. dihydoorotic acid dehydrogenase (quinone8), EC 1.3.5.2
   (S)-dihydroorotate + Ubiquinone-8 -> Orotate + Ubiquinol-8  (cytosol)
   Genes: (SMU60_RS08250 or WP_002282450.1) and (SMU60_RS04930 or SMU60_RS08255)

6. Orotidine-5-phosphate pyrophosphate phosphoribosyltransferase, EC 2.4.2.10
   Orotate + 5-Phospho-alpha-D-ribose 1-diphosphate -> Orotidine 5-phosphate + Diphosphate  (cytosol)
   Genes: (WP_002269129.1 or SMU60_RS08265) or (SMU60_RS00850 or purF)

7. Orotidine-5-Phosphate Decarboxylase, EC 4.1.1.23
   proton + Orotidine 5-phosphate -> Carbon dioxide + UMP  (cytosol)
   Genes: SMU60_RS08260 or WP_002271045.1

8. dihydroorotic acid (menaquinone-8), EC 1.3.5.2
   (S)-dihydroorotate + Menaquinone 8 -> Menaquinol 8 + Orotate  (cytosol)
   Genes: (SMU60_RS08250 or WP_002282450.1) and (SMU60_RS04930 or SMU60_RS08255)

9. Uridine Kinase (ATP:Uridine), EC 2.7.1.213, 2.7.1.48
   ATP + Uridine -> ADP + proton + UMP  (cytosol)
   Genes: SMU60_RS02505 or WP_002264340.1

10. cytidine kinase (dCTP:Cytidine), EC 2.7.1.48
   Cytidine + dCTP -> CMP + dCDP + proton  (cytosol)
   Genes: SMU60_RS02505

11. cytidine kinase (dUTP:Cytidine), EC 2.7.1.48
   Cytidine + dUTP -> CMP + dUDP + proton  (cytosol)
   Genes: SMU60_RS02505

12. cytidine kinase (dATP:Cytidine), EC 2.7.1.48
   Cytidine + dATP -> CMP + dADP + proton  (cytosol)
   Genes: SMU60_RS02505

13. cytidine kinase (dGTP:Cytidine), EC 2.7.1.48
   Cytidine + dGTP -> CMP + dGDP + proton  (cytosol)
   Genes: SMU60_RS02505

14. cytidine kinase (dTTP:Cytidine), EC 2.7.1.48
   Cytidine + dTTP -> CMP + dTDP + proton  (cytosol)
   Genes: SMU60_RS02505

15. uridine kinase (GTP:Uridine), EC 2.7.1.48
   GTP + Uridine -> GDP + proton + UMP  (cytosol)
   Genes: SMU60_RS02505 or WP_002264340.1

16. uridine kinase (ITP:Uridine), EC 2.7.1.48
   ITP(3-) + Uridine -> proton + IDP(3-) + UMP  (cytosol)
   Genes: SMU60_RS02505 or WP_002264340.1

17. uridine kinase (UTP:Uridine), EC 2.7.1.48
   Uridine + UTP -> proton + UDP + UMP  (cytosol)
   Genes: SMU60_RS02505

18. uridine kinase (dCTP:Uridine), EC 2.7.1.48
   dCTP + Uridine -> dCDP + proton + UMP  (cytosol)
   Genes: SMU60_RS02505

19. uridine kinase (dUTP:Uridine), EC 2.7.1.48
   dUTP + Uridine -> dUDP + proton + UMP  (cytosol)
   Genes: SMU60_RS02505

20. uridine kinase (dATP:Uridine), EC 2.7.1.48
   dATP + Uridine -> dADP + proton + UMP  (cytosol)
   Genes: SMU60_RS02505

21. uridine kinase (dGTP:Uridine), EC 2.7.1.48
   dGTP + Uridine -> dGDP + proton + UMP  (cytosol)
   Genes: SMU60_RS02505

22. uridine kinase (dTTP:Uridine), EC 2.7.1.48
   dTTP + Uridine -> dTDP + proton + UMP  (cytosol)
   Genes: SMU60_RS02505

23. yUMP synthetase, EC 4.2.1.70
   alpha-D-Ribose 5-phosphate + uracil <-> Water + Pseudouridine 5-phosphate  (cytosol)
   Genes: (SMU60_RS06590 and SMU60_RS07645) or (unknown gene and SMU60_RS02630 and (WP_002282874.1 or SMU60_RS04110) and unknown gene and SMU60_RS02060 and unknown gene)